Peptidoglycan biosynthesis in Cutibacterium acnes HL096PA1
Subsystem of 1134454.3 (emmamglass/ProbioticsAndWomensHealth), a genome-scale metabolic model of Cutibacterium acnes HL096PA1. It holds 6 reactions and 6 genes.
The model file names no subsystems; reactions are grouped by the subsystem or pathway that their identifiers have in BiGG, VMH, KEGG or MetaCyc, so a group may be only a fragment of its pathway.
Gene identifiers with a prefix, such as net:Neut_0907, appear to be sequence matches in KEGG and can belong to other species.

reaction | equation | compartment | EC | gene rule | PMID
Udp-N-Acetylmuramoyl-L-Alanyl-D-Glutamyl-L-Lysine:Alanyl-D-Alanine Ligase (Adp-Forming) | UDP-N-acetylmuramoyl-L-alanyl-D-glutamyl-L-lysine + ATP + Ala-Ala <=> UDP-N-acetylmuramoyl-L-alanyl-D-glutamyl-L-lysyl-D-alanyl-D-alanine + ADP + Phosphate + H+ | cytosol | 6.3.2.10 | net:Neut_0907 or pak:HMPREF0675_3822 | -
Undecaprenyl-diphosphate phosphohydrolase | Bactoprenyl diphosphate + H2O => Undecaprenylphosphate + Phosphate + 2 H+ | cytosol | 3.6.1.27 | pac:PPA2224 | -
Udpmurac(Oyl-L-Ala-D-Gamma-Glu-L-Lys-D-Ala-D-Ala):Undecaprenyl-Phosphate Phospho-N-Acetylmuramoyl-Pentapeptide-Transferase | UDPMurAc(oyl-L-Ala-D-gamma-Glu-L-Lys-D-Ala-D-Ala) + Undecaprenylphosphate <=> MurAc(oyl-L-Ala-D-gamma-Glu-L-Lys-D-Ala-D-Ala)-diphospho- undecaprenol + UMP | cytosol | 2.7.8.13 | pak:HMPREF0675_3823 | -
Udp-N-Acetylmuramoyl-L-Alanyl-Gamma-D-Glutamyl-Meso-2,6-Diaminopimeloyl-D-Alanyl-D-Alanine:Undecaprenyl-Phosphate Phospho-N-Acetylmuramoyl-Pentapeptide-Transferase | Undecaprenylphosphate + UDP-N-acetylmuramoyl-L-alanyl-D-glutamyl-6-carboxy-L-lysyl-D-alanyl- D-alanine <=> UMP + Undecaprenyl-diphospho-N-acetylmuramoyl-L-alanyl-D-glutamyl-meso-2-6-diaminopimeloyl-D-alanyl-D-alanine | cytosol | 2.7.8.13 | pak:HMPREF0675_3823 | -
Udp-N-Acetyl-D-Glucosamine:Undecaprenyl-Diphospho-N-Acetylmuramoyl-L-Alanyl-Gamma-D-Glutamyl-Meso-2,6-Diaminopimeloyl-D-Alanyl-D-Alanine 4-Beta-N-Acetylglucosaminlytransferase | Undecaprenyl-diphospho-N-acetylmuramoyl-L-alanyl-D-glutamyl-meso-2-6-diaminopimeloyl-D-alanyl-D-alanine + UDP-N-acetylglucosamine <=> Undecaprenyl-diphospho-N-acetylmuramoyl--N-acetylglucosamine-L-ala-D-glu-meso-2-6-diaminopimeloyl-D-ala-D-ala + UDP | cytosol | 2.4.1.227 | lxy:O159_16300 or pak:HMPREF0675_3826 | -
Udp-N-Acetyl-D-Glucosamine:N-Acetyl-Alpha-D-Muramyl(Oyl-L-Ala-Gamma-D-Glu-L-Lys-D-Ala-D-Ala)-Diphosphoundecaprenol 4-Beta-N-Acetylglucosaminlytransferase | MurAc(oyl-L-Ala-D-gamma-Glu-L-Lys-D-Ala-D-Ala)-diphospho- undecaprenol + UDP-N-acetylglucosamine <=> Undecaprenyl-diphospho-N-acetylmuramoyl-(N-acetylglucosamine)-L-alanyl-gamma-D-glutamyl-L-lysyl-D-alanyl-D-alanine + UDP | cytosol | 2.4.1.227 | lxy:O159_16300 or pak:HMPREF0675_3826 | -